One subsystem of Published model iMB745, a genome-scale metabolic model of Methanosarcina acetivorans C2A: 1 reaction and 1 gene.
The model file names no subsystems; reactions are grouped by the subsystem or pathway that their identifiers have in BiGG, VMH, KEGG or MetaCyc, so a group may be only a fragment of its pathway.

1. CTP:N-acylneuraminate cytidylyltransferase
   ctp + glnam <=> glnamcmp + ppi  (cytoplasm)
   Genes: MA_RS19620 [MA3766]

Subsystem: Amino sugar and nucleotide sugar metabolism